bin_024 (David-Lee86/min-com-choc): 2-keto-L-gulonate biosynthesis
Organism: an organism or community that the file does not name
4 reactions and 2 genes.

1. D-sorbitol dehydrogenase (acceptor)
   D-sorbitol + an oxidized electron carrier → keto-L-sorbose + a reduced two electron carrier  (cytosol)
   Genes: (bin_024_contig2_16543_17115_-) or (bin_024_contig2_15837_16478_-)

2. L-sorbose 1-dehydrogenase
   keto-L-sorbose + an oxidized electron carrier → L-sorbosone + a reduced two electron carrier  (cytosol)

3. RXN-8779
   L-sorbosone → L-sorbosone 2,6-lactone  (cytosol)

4. RXN-9069
   L-sorbosone 2,6-lactone + H2O + NAD+ → 2-keto-L-gulonate + NADH + 2 H+  (cytosol)

Genes: bin_024_contig2_16543_17115_-, bin_024_contig2_15837_16478_-